One subsystem of bin_38 (msysbio/microbetag), a genome-scale metabolic model of an organism or community that the file does not name: 13 reactions and 10 genes.
The model file names no subsystems; reactions are grouped by the subsystem or pathway that their identifiers have in BiGG, VMH, KEGG or MetaCyc, so a group may be only a fragment of its pathway.

- 2,3-Dihydroxy-3-methylvalerate + NADP ⇌ (R)-3-Hydroxy-3-methyl-2-oxopentanoate + NADPH + H+ in the cytosol. (R)-2,3-Dihydroxy-3-methylpentanoate:NADP+ oxidoreductase (isomerizing) (EC 1.1.1.86), encoded by bin_38.peg.529.
- Pyruvate + L-Valine ⇌ L-Alanine + 3-Methyl-2-oxobutanoate in the cytosol. L-Valine:pyruvate aminotransferase (EC 2.6.1.66), encoded by bin_38.peg.2401.
- H2O + Acetyl-CoA + 3-Methyl-2-oxobutanoate → 2-Isopropylmalate + CoA + H+ in the cytosol. acetyl-CoA:3-methyl-2-oxobutanoate C-acetyltransferase (thioester-hydrolysing, carboxymethyl-forming) (EC 2.3.3.13, 4.1.3.12), encoded by bin_38.peg.525.
- 2-Isopropylmalate ⇌ H2O + 2-Isopropylmaleate in the cytosol. 2-Isopropylmalate hydro-lyase (EC 4.2.1.33), encoded by (bin_38.peg.523 and bin_38.peg.524) or bin_38.peg.523 or bin_38.peg.524.
- 3-Isopropylmalate ⇌ 2-Isopropylmaleate + H2O in the cytosol. 3-Isopropylmalate hydro-lyase (EC 4.2.1.33), encoded by (bin_38.peg.523 and bin_38.peg.524) or bin_38.peg.523 or bin_38.peg.524.
- NAD + 3-Isopropylmalate ⇌ 2-isopropyl-3-oxosuccinate + NADH + H+ in the cytosol. 3-Isopropylmalate:NAD+ oxidoreductase (EC 1.1.1.85), encoded by bin_38.peg.522.
- H+ + 2-isopropyl-3-oxosuccinate → CO2 + 4MOP in the cytosol. 2-Oxo-4-methyl-3-carboxypentanoate decarboxylation, no gene assigned.
- H2O + NAD + L-Isoleucine ⇌ NADH + NH3 + H+ + 3MOP in the cytosol. L-Isoleucine:NAD+ oxidoreductase(deaminating) (EC 1.4.1.9), encoded by bin_38.peg.344.
- 2,3-Dihydroxy-3-methylvalerate → H2O + 3MOP in the cytosol. (R)-2,3-Dihydroxy-3-methylpentanoate hydro-lyase (EC 4.2.1.9), encoded by bin_38.peg.1616.
- NADH + CO2 + 2-Oxobutyrate ⇌ D-erythro-3-Methylmalate + NAD in the cytosol. (2R,3S)-3-methylmalate:NAD+ oxidoreductase (EC 1.1.1.85), encoded by bin_38.peg.522.
- NADP + 2,3-Dihydroxy-isovalerate ⇌ 2-Oxo-3-hydroxyisovalerate + NADPH + H+ in the cytosol. (R)-2,3-Dihydroxy-3-methylbutanoate:NADP+ oxidoreductase (isomerizing) (EC 1.1.1.86), encoded by bin_38.peg.529.
- Pyruvate + H+ + 2-Oxobutyrate → 2-Aceto-2-hydroxybutanoate + CO2 in the cytosol. pyruvate:2-oxobutanoate acetaldehydetransferase (decarboxylating) (EC 2.2.1.6), encoded by bin_38.peg.528 or bin_38.peg.527.
- 2-Aceto-2-hydroxybutanoate → (R)-3-Hydroxy-3-methyl-2-oxopentanoate in the cytosol. (S)-2-Aceto-2-hydroxybutanoate:NADP+ oxidoreductase (isomerizing) (EC 1.1.1.86, 5.4.99.3), no gene assigned.

Subsystem: Valine, leucine and isoleucine biosynthesis